# Ubiquinone and other terpenoid-quinone biosynthesis - Mesorhizobium sp. J8
KEGG pathway mesj00130
Organism: Mesorhizobium sp. J8 (Prokaryotes > Bacteria > Alphaproteobacteria > Mesorhizobium)
Projected from a reference pathway through KEGG orthologs, so not all of it need apply to this organism.
Class: Metabolism > Metabolism of cofactors and vitamins

Ubiquinone (UQ), also called coenzyme Q, and plastoquinone (PQ) are electron carriers in oxidative phosphorylation and photosynthesis, respectively. The quinoid nucleus of ubiquinone is derived from the shikimate pathway; 4-hydroxybenzoate is directly formed from chorismate in bacteria, while it can be formed from either chorismate or tyrosine in yeast. The following biosynthesis of terpenoid moiety involves reactions of prenylation, decarboxylation, and three hydroxylations alternating with three methylations. The order of these reactions are somewhat different between bacteria and yeast. Phylloquinone (vitamin K1), menaquinone (vitamin K2), and tocopherol (vitamin E) are fat-soluble vitamins. Phylloquinone is a compound present in all photosynthetic plants serving as a cofactor for photosystem I-mediated electron transport. Menaquinone is an obligatory component of the electron-transfer pathway in bacteria.

Reactions:
* 4-Hydroxybenzoate + all-trans-Polyprenyl diphosphate => 4-Hydroxy-3-polyprenylbenzoate. all-trans-Polyprenyl diphosphate + 4-Hydroxybenzoate <=> 4-Hydroxy-3-polyprenylbenzoate + Diphosphate (R05000, EC 2.5.1.39). Catalysed by 4-hydroxybenzoate polyprenyltransferase: MJ8_19110.
* 2-Methoxy-6-all-trans-polyprenyl-1,4-benzoquinol => 5-Methoxy-2-methyl-3-(all-trans-polyprenyl)benzene-1,4-diol. S-Adenosyl-L-methionine + 2-Methoxy-6-all-trans-polyprenyl-1,4-benzoquinol <=> S-Adenosyl-L-homocysteine + 5-Methoxy-2-methyl-3-(all-trans-polyprenyl)benzene-1,4-diol (R09737, EC 2.1.1.201). Catalysed by demethylmenaquinone methyltransferase / 2-methoxy-6-polyprenyl-1,4-benzoquinol methylase: MJ8_53960.
* Demethylmenaquinol => Menaquinol. Demethylmenaquinol + S-Adenosyl-L-methionine <=> Menaquinol + S-Adenosyl-L-homocysteine (R09736, EC 2.1.1.163). Catalysed by demethylmenaquinone methyltransferase / 2-methoxy-6-polyprenyl-1,4-benzoquinol methylase: MJ8_53960.
* 2-Polyprenyl-6-hydroxyphenol => 2-Polyprenyl-6-methoxyphenol. 2-Polyprenyl-6-hydroxyphenol + S-Adenosyl-L-methionine <=> 2-Polyprenyl-6-methoxyphenol + S-Adenosyl-L-homocysteine (R08769, EC 2.1.1.222). Catalysed by 2-polyprenyl-6-hydroxyphenyl methylase / 3-demethylubiquinone-9 3-methyltransferase: MJ8_56570.
* 3-Demethylubiquinol => Ubiquinol. S-Adenosyl-L-methionine + 3-Demethylubiquinol <=> S-Adenosyl-L-homocysteine + Ubiquinol (R12657, EC 2.1.1.64). Catalysed by 2-polyprenyl-6-hydroxyphenyl methylase / 3-demethylubiquinone-9 3-methyltransferase: MJ8_56570.
* Phylloquinone => Phylloquinol. Phylloquinone + NADH + H+ <=> Phylloquinol + NAD+ (R03816, EC 1.6.5.2). Catalysed by NAD(P)H dehydrogenase (quinone): MJ8_14690, MJ8_41700.
* Menaquinone => Menaquinol. Menaquinone + H+ + NADH <=> Menaquinol + NAD+ (R02964, EC 1.6.5.2). Catalysed by NAD(P)H dehydrogenase (quinone): MJ8_14690, MJ8_41700.
* 3-(4-Hydroxyphenyl)pyruvate => Homogentisate. 3-(4-Hydroxyphenyl)pyruvate + Oxygen <=> Homogentisate + CO2 (R02521, EC 1.13.11.27). Catalysed by 4-hydroxyphenylpyruvate dioxygenase: MJ8_28610.
* 2-Polyprenyl-6-methoxy-1,4-benzoquinone + S-Adenosyl-L-methionine <=> 2-Polyprenyl-3-methyl-6-methoxy-1,4-benzoquinone + S-Adenosyl-L-homocysteine (R08774). Catalysed by demethylmenaquinone methyltransferase / 2-methoxy-6-polyprenyl-1,4-benzoquinol methylase: MJ8_53960.
